AGORA 1.03 Methanobrevibacter smithii ATCC 35061: Fatty acid oxidation
Organism: Methanobrevibacter smithii ATCC 35061
6 reactions and 1 gene.

- Acetyl-CoA + Butanoyl-CoA <=> 3-Oxohexanoyl-CoA + CoA in the cytosol. acetyl-CoA C-acyltransferase (butanoyl-CoA) (r) (EC 2.3.1.16, 2.3.1.9), encoded by peg.1552.
- Acetyl-CoA + Hexanoyl-CoA (n-C6:0CoA) <=> 3-Oxooctanoyl-CoA + CoA in the cytosol. acetyl-CoA C-acyltransferase (hexanoyl-CoA) (r) (EC 2.3.1.9), encoded by peg.1552.
- Acetyl-CoA + Octanoyl-CoA (n-C8:0CoA) <=> 3-Oxodecanoyl-CoA + CoA in the cytosol. acetyl-CoA C-acyltransferase (octanoyl-CoA) (r) (EC 2.3.1.16, 2.3.1.9), encoded by peg.1552.
- Acetyl-CoA + Decanoyl-CoA (n-C10:0CoA) <=> 3-Oxododecanoyl-CoA + CoA in the cytosol. acetyl-CoA C-acyltransferase (decanoyl-CoA) (r) (EC 2.3.1.9), encoded by peg.1552.
- Acetyl-CoA + Dodecanoyl-CoA (n-C12:0CoA) <=> 3-Oxotetradecanoyl-CoA + CoA in the cytosol. acetyl-CoA C-acyltransferase (dodecanoyl-CoA) (r) (EC 2.3.1.16, 2.3.1.9), encoded by peg.1552.
- Acetyl-CoA + Tetradecanoyl-CoA (n-C14:0CoA) <=> 3-oxopalmitoyl-CoA(4-) + CoA in the cytosol. acetyl-CoA C-acyltransferase (tetradecanoyl-CoA) (r) (EC 2.3.1.155, 2.3.1.16, 2.3.1.9), encoded by peg.1552.